# One carbon pool by folate - Saccharolobus sp. E5-1-F
KEGG pathway sule00670
Organism: Saccharolobus sp. E5-1-F (Prokaryotes > Archaea > Thermoproteota > Saccharolobus)
The steps and any description are KEGG's general ones. This genome's genes are matched to them by orthology.
Class: Metabolism > Metabolism of cofactors and vitamins

## Reactions
Tetrahydrofolate <=> 5,10-Methylenetetrahydrofolate. 5,10-Methylenetetrahydrofolate + Glycine + H2O <=> Tetrahydrofolate + L-Serine (R00945, EC 2.1.2.1). Catalysed by glycine hydroxymethyltransferase: GFS03_08985.
Tetrahydrofolate <=> 5,10-Methylenetetrahydrofolate. [Protein]-S8-aminomethyldihydrolipoyllysine + Tetrahydrofolate <=> Dihydrolipoylprotein + 5,10-Methylenetetrahydrofolate + Ammonia (R04125, EC 2.1.2.10). Catalysed by glycine cleavage system T protein (aminomethyltransferase): gcvT (GFS03_07300).
5,10-Methylenetetrahydrofolate <=> Tetrahydrofolate. 5,10-Methylenetetrahydrofolate + dUMP + NADPH + H+ <=> Tetrahydrofolate + dTMP + NADP+ (R06613, EC 2.1.1.148). Catalysed by thymidylate synthase (FAD): GFS03_09980.
5,10-Methenyltetrahydrofolate => Folinic acid. Folinic acid <=> 5,10-Methenyltetrahydrofolate + H2O (R02300, EC 2.1.2.10). Catalysed by glycine cleavage system T protein (aminomethyltransferase): gcvT.
Folinic acid => 5,10-Methenyltetrahydrofolate. ATP + Folinic acid + H+ <=> ADP + Orthophosphate + 5,10-Methenyltetrahydrofolate (R02301, EC 6.3.3.2). Catalysed by 5-formyltetrahydrofolate cyclo-ligase: GFS03_09270.

## Modules complete in this genome
Glycine cleavage system (M00621)
